Arginine and proline metabolism in Acetobacterium woodii DSM 1030
Subsystem of KBase model GCF_000247605.1, a genome-scale metabolic model of Acetobacterium woodii DSM 1030. It holds 19 reactions and 18 genes.
The model file names no subsystems; reactions are grouped by the subsystem or pathway that their identifiers have in BiGG, VMH, KEGG or MetaCyc, so a group may be only a fragment of its pathway.

- H2O + L-Arginine → NH3 + Citrulline in the cytosol. L-Arginine iminohydrolase (EC 3.5.3.6), encoded by AWO_RS04360.
- 2-Oxoglutarate + N-Acetylornithine ⇌ L-Glutamate + 2-Acetamido-5-oxopentanoate in the cytosol. N2-Acetyl-L-ornithine:2-oxoglutarate aminotransferase (EC 2.6.1.11), encoded by AWO_RS08915 and AWO_RS06995.
- ATP + L-Glutamate ⇌ ADP + L-Glutamyl 5-phosphate in the cytosol. ATP:L-glutamate 5-phosphotransferase (EC 2.7.2.11), encoded by AWO_RS10140.
- NADPH + H+ + L-Glutamyl 5-phosphate → NADP + Phosphate + L-Glutamate5-semialdehyde in the cytosol. L-glutamate-5-semialdehyde:NADP+ 5-oxidoreductase (phosphorylating) (EC 1.2.1.41), encoded by AWO_RS13745.
- L-Glutamate5-semialdehyde → H2O + H+ + 1-Pyrroline-5-carboxylate in the cytosol. L-glutamate 5-semialdehyde dehydratase (spontaneous), no gene assigned.
- NADP + L-Proline ⇌ NADPH + 2 H+ + 1-Pyrroline-5-carboxylate in the cytosol. L-Proline:NADP+ 5-oxidoreductase (EC 1.5.1.2), encoded by AWO_RS08440.
- NAD + L-Proline ⇌ NADH + 2 H+ + 1-Pyrroline-5-carboxylate in the cytosol. L-Proline:NAD+ 5-oxidoreductase (EC 1.5.1.2), encoded by AWO_RS08440.
- Acetyl-CoA + L-Glutamate → CoA + H+ + N-Acetyl-L-glutamate in the cytosol. Acetyl-CoA:L-glutamate N-acetyltransferase (EC 2.3.1.1), encoded by AWO_RS06985.
- L-Glutamate + N-Acetylornithine ⇌ Ornithine + N-Acetyl-L-glutamate in the cytosol. N2-Acetyl-L-ornithine:L-glutamate N-acetyltransferase (EC 2.3.1.35), encoded by AWO_RS06985.
- Ornithine → NH3 + L-Proline in the cytosol. L-ornithine ammonia-lyase (cyclizing; L-proline-forming) (EC 4.3.1.12), encoded by AWO_RS14305.
- H2O + N-Acetylornithine ⇌ Acetate + Ornithine in the cytosol. N2-Acetyl-L-ornithine amidohydrolase (EC 3.5.1.14, 3.5.1.16), encoded by AWO_RS06325.
- Ornithine + Carbamoylphosphate → Phosphate + H+ + Citrulline in the cytosol. Carbamoyl-phosphate:L-ornithine carbamoyltransferase (EC 2.1.3.3), encoded by AWO_RS06320 and AWO_RS04365.
- ATP + N-Acetyl-L-glutamate ⇌ ADP + n-acetylglutamyl-phosphate in the cytosol. ATP:N-acetyl-L-glutamate 5-phosphotransferase (EC 2.7.2.8), encoded by AWO_RS06990.
- NADPH + H+ + n-acetylglutamyl-phosphate → NADP + Phosphate + 2-Acetamido-5-oxopentanoate in the cytosol. N-acetyl-L-glutamate-5-semialdehyde:NADP+ 5-oxidoreductase (phosphrylating) (EC 1.2.1.38), encoded by AWO_RS06980.
- H2O + 4-Guanidinobutanamide → NH3 + 4-Guanidinobutanoate in the cytosol. 4-Guanidinobutanamide amidohydrolase (EC 3.5.1.4), encoded by AWO_RS03625.
- L-Arginine + H+ → CO2 + Agmatine in the cytosol. L-arginine carboxy-lyase (agmatine-forming) (EC 4.1.1.19), encoded by AWO_RS02715.
- H2O + Agmatine → Urea + Putrescine in the cytosol. Agmatine amidinohydrolase (EC 3.5.3.11), encoded by AWO_RS02725.
- H2O + NADP + 4-Aminobutanal → NADPH + 2 H+ + GABA in the cytosol. 4-Aminobutyraldehyde:NAD+ oxidoreductase (EC 1.2.1.3), encoded by AWO_RS00370 and AWO_RS17265.
- H2O + NAD + 4-Aminobutanal → NADH + 2 H+ + GABA in the cytosol. 4-aminobutanal:NAD+ 1-oxidoreductase (EC 1.2.1.-, 1.2.1.19, 1.2.1.3), encoded by AWO_RS00370 and AWO_RS17265.